Purine metabolism in Mycobacterium canettii CIPT 140070017
Subsystem of Path2Models BMID000000142339, a genome-scale metabolic model of Mycobacterium canettii CIPT 140070017. It holds 74 reactions and 61 genes.
The model assigns no subsystems; reactions are grouped by the KEGG pathway of their KEGG reaction, so a group may be only a fragment of its pathway. Arrows are two-way because the pipeline did not curate directions.

1. ATP:pyruvate 2-O-phosphotransferase, EC 2.7.1.40
   pyruvate + ATP ⇌ H(+) + ADP + phosphoenolpyruvate  (intracellular)
   Genes: BN45_40085 or BN45_50824
   KEGG R00200

2. GTP:pyruvate 2-O-phosphotransferase, EC 2.7.1.40
   H(+) + pyruvate + GTP ⇌ H(+) + GDP(2-) + phosphoenolpyruvate  (intracellular)
   Genes: BN45_40085 or BN45_50824
   KEGG R00430

3. 2'-Deoxyguanosine 5'-diphosphate:oxidized-thioredoxin 2'-oxidoreductase, EC 1.17.4.1
   thioredoxin + GDP(2-) ⇌ thioredoxin disulfide + H2O + dGDP  (intracellular)
   Genes: BN45_10256 or BN45_10637 or BN45_50255 or BN45_60031 or BN45_60035
   KEGG R02019

4. ATP:dGMP phosphotransferase, EC 2.7.4.12, 2.7.4.8
   dGDP + ADP ⇌ ATP + dGMP(2-)  (intracellular)
   Genes: BN45_30480
   KEGG R02090

5. 2'-Deoxyguanosine 5'-triphosphate diphosphohydrolase, EC 3.5.4.25, 3.6.1.-, 3.6.1.19, 3.6.1.23, 3.6.1.55, 3.6.1.56
   H2O + dGTP(3-) ⇌ H(+) + diphosphate(3-) + dGMP(2-)  (intracellular)
   Genes: BN45_30055 or BN45_30423
   KEGG R01855

6. 5-phosphoribosylamine:diphosphate phospho-alpha-D-ribosyltransferase (glutamate-amidating), EC 2.4.2.14
   H2O + L-glutamine zwitterion + 5-phosphoribosyl diphosphate ⇌ diphosphate(3-) + 5-phosphonato-D-ribosylaminium(1-) + L-glutamate  (intracellular)
   Genes: BN45_20075
   KEGG R01072

7. Xanthosine-5'-phosphate:L-glutamine amido-ligase (AMP-forming), EC 6.3.4.1, 6.3.5.2
   H2O + 5'-xanthylate(2-) + ATP + L-glutamine zwitterion ⇌ 2 H(+) + diphosphate(3-) + GMP(3-) + AMP + L-glutamate  (intracellular)
   Genes: BN45_70039
   KEGG R01231

8. 5'-Phosphoribosylformylglycinamide:L-glutamine amido-ligase (ADP-forming), EC 6.3.5.3
   H2O + ATP + L-glutamine zwitterion + N(2)-formyl-N(1)-(5-phospho-D-ribosyl)glycinamide(2-) ⇌ H(+) + 2-(Formamido)-N1-(5-prime-phosphoribosyl)acetamidine + ADP + L-glutamate + phosphate  (intracellular)
   Genes: BN45_20057 or BN45_20058 or BN45_20070
   KEGG R04463

9. 2-(Formamido)-N1-(5-phosphoribosyl)acetamidine cyclo-ligase (ADP-forming), EC 6.3.3.1
   H(+) + ATP + 2-(Formamido)-N1-(5-prime-phosphoribosyl)acetamidine ⇌ H(+) + 5-amino-1-(5-phosphonato-D-ribosyl)imidazol-3-ium + ADP + phosphate  (intracellular)
   Genes: BN45_20076
   KEGG R04208

10. 5-amino-1-(5-phospho-D-ribosyl)imidazole:carbon-dioxide ligase (ADP-forming), EC 6.3.4.18
   2 H(+) + 5-carboxylatoamino-1-(5-O-phosphonato-D-ribosyl)imidazole(3-) + ADP + phosphate ⇌ ATP + 5-amino-1-(5-phosphonato-D-ribosyl)imidazol-3-ium + bicarbonate  (intracellular)
   Genes: BN45_60313
   KEGG R07404

11. Xanthosine-5'-phosphate:ammonia ligase (AMP-forming), EC 6.3.4.1, 6.3.5.2
   2 H(+) + diphosphate(3-) + GMP(3-) + AMP ⇌ NH4(+) + 5'-xanthylate(2-) + ATP  (intracellular)
   Genes: BN45_70039
   KEGG R01230

12. Deoxyadenosine aminohydrolase, EC 3.5.4.17, 3.5.4.4
   H(+) + H2O + 2'-deoxyadenosine ⇌ NH4(+) + 2'-deoxyinosine  (intracellular)
   Genes: BN45_60354
   KEGG R02556

13. Deoxyinosine:orthophosphate ribosyltransferase, EC 2.4.2.1, 2.4.2.4
   hypoxanthine + 2-deoxy-alpha-D-ribose 1-phosphate(2-) ⇌ phosphate + 2'-deoxyinosine  (intracellular)
   Genes: BN45_60346
   KEGG R02748

14. Adenosine aminohydrolase, EC 3.5.4.4
   H(+) + H2O + adenosine ⇌ NH4(+) + inosine  (intracellular)
   Genes: BN45_60354
   KEGG R01560

15. inosine:phosphate alpha-D-ribosyltransferase, EC 2.4.2.1, 2.4.2.15, 2.4.2.44
   hypoxanthine + alpha-D-ribose 1-phosphate(2-) ⇌ inosine + phosphate  (intracellular)
   Genes: BN45_60346
   KEGG R01863

16. Inosine ribohydrolase, EC 3.2.2.1, 3.2.2.2, 3.2.2.8
   H2O + inosine ⇌ hypoxanthine + beta-D-ribose  (intracellular)
   Genes: BN45_70035
   KEGG R01770

17. Adenosine ribohydrolase, EC 3.2.2.1, 3.2.2.7, 3.2.2.8
   H2O + adenosine ⇌ adenine + beta-D-ribose  (intracellular)
   Genes: BN45_70035 or BN45_60346
   KEGG R01245

18. Guanosine ribohydrolase, EC 3.2.2.1, 3.2.2.2, 3.2.2.8
   H2O + guanosine ⇌ guanine + beta-D-ribose  (intracellular)
   Genes: BN45_70035
   KEGG R01677

19. Xanthosine ribohydrolase, EC 3.2.2.1
   H2O + xanthosine ⇌ 9H-xanthine + beta-D-ribose  (intracellular)
   Genes: BN45_70035
   KEGG R02143

20. Xanthosine:orthophosphate ribosyltransferase, EC 2.4.2.-, 2.4.2.1
   9H-xanthine + alpha-D-ribose 1-phosphate(2-) ⇌ xanthosine + phosphate  (intracellular)
   Genes: BN45_60346
   KEGG R02297

21. XMP:pyrophosphate phosphoribosyltransferase, EC 2.4.2.22, 2.4.2.8
   9H-xanthine + 5-phosphoribosyl diphosphate ⇌ diphosphate(3-) + 5'-xanthylate(2-)  (intracellular)
   Genes: BN45_100136
   KEGG R02142

22. ATP:polynucleotide adenylyltransferase, EC 2.7.7.19, 2.7.7.48, 2.7.7.6
   ATP + A 3'-phosphopolynucleotide ⇌ diphosphate(3-) + A 3'-phosphopolynucleotide  (intracellular)
   Genes: BN45_10763 or BN45_10764 or BN45_30481 or BN45_70114
   KEGG R00435

23. polyribonucleotide:phosphate adenylyltransferase, EC 2.7.7.8
   A 3'-phosphopolynucleotide + phosphate ⇌ A 3'-phosphopolynucleotide + ADP  (intracellular)
   Genes: BN45_51170
   KEGG R00437

24. polyribonucleotide:phosphate guanylyltransferase, EC 2.7.7.8
   A 3'-phosphopolynucleotide + phosphate ⇌ GDP(2-) + A 3'-phosphopolynucleotide  (intracellular)
   Genes: BN45_51170
   KEGG R00439

25. GTP:RNA guanylyltransferase (DNA-directed), EC 2.7.7.48, 2.7.7.6
   A 3'-phosphopolynucleotide + GTP ⇌ diphosphate(3-) + A 3'-phosphopolynucleotide  (intracellular)
   Genes: BN45_10763 or BN45_10764 or BN45_30481 or BN45_70114
   KEGG R00441

26. Deoxyadenosine 5'-triphosphate:DNA deoxynucleotidyltransferase (DNA-directed), EC 2.7.7.7
   diphosphate(3-) + DNA ⇌ dATP + DNA  (intracellular)
   Genes: BN45_10003 or BN45_100155 or BN45_110070 or BN45_110080 or BN45_40022 or BN45_40098 or BN45_50517 or BN45_50789
   KEGG R00375

27. ATP:dADP phosphotransferase, EC 2.7.4.6
   ATP + dADP ⇌ dATP + ADP  (intracellular)
   Genes: BN45_50824 or BN45_40085
   KEGG R01137

28. dATP:pyruvate 2-O-phosphotransferase, EC 2.7.1.40
   pyruvate + dATP ⇌ H(+) + dADP + phosphoenolpyruvate  (intracellular)
   Genes: BN45_40085 or BN45_50824
   KEGG R01138

29. 2'-Deoxyadenosine 5'-diphosphate:oxidized-thioredoxin 2'-oxidoreductase, EC 1.17.4.1
   thioredoxin + ADP ⇌ thioredoxin disulfide + H2O + dADP  (intracellular)
   Genes: BN45_10256 or BN45_10637 or BN45_50255 or BN45_60031 or BN45_60035
   KEGG R02017

30. ATP:dAMP phosphotransferase, EC 2.7.4.11, 2.7.4.3
   dADP + ADP ⇌ ATP + dAMP  (intracellular)
   Genes: BN45_10840
   KEGG R01547

31. dGTP:pyruvate 2-O-phosphotransferase, EC 2.7.1.40
   pyruvate + dGTP(3-) ⇌ H(+) + dGDP + phosphoenolpyruvate  (intracellular)
   Genes: BN45_40085 or BN45_50824
   KEGG R01858

32. ATP:dGDP phosphotransferase, EC 2.7.4.6
   H(+) + ATP + dGDP ⇌ dGTP(3-) + ADP  (intracellular)
   Genes: BN45_50824 or BN45_40085
   KEGG R01857

33. Deoxyguanosine 5'-triphosphate:DNA deoxynucleotidyltransferase (DNA-directed), EC 2.7.7.7
   diphosphate(3-) + DNA ⇌ dGTP(3-) + DNA  (intracellular)
   Genes: BN45_10003 or BN45_100155 or BN45_110070 or BN45_110080 or BN45_40022 or BN45_40098 or BN45_50517 or BN45_50789
   KEGG R00376

34. dGTP triphosphohydrolase, EC 3.1.5.1
   H2O + dGTP(3-) ⇌ H(+) + triphosphate(4-) + 2'-deoxyguanosine  (intracellular)
   Genes: BN45_50707
   KEGG R01856

35. Deoxyguanosine:orthophosphate ribosyltransferase, EC 2.4.2.1, 2.4.2.4
   guanine + 2-deoxy-alpha-D-ribose 1-phosphate(2-) ⇌ 2'-deoxyguanosine + phosphate  (intracellular)
   Genes: BN45_60346
   KEGG R01969

36. AMP:diphosphate phospho-D-ribosyltransferase, EC 2.4.2.7, 2.4.2.8
   adenine + 5-phosphoribosyl diphosphate ⇌ diphosphate(3-) + AMP  (intracellular)
   Genes: BN45_50975
   KEGG R00190

37. IMP:diphosphate phospho-D-ribosyltransferase, EC 2.4.2.8
   hypoxanthine + 5-phosphoribosyl diphosphate ⇌ diphosphate(3-) + IMP(2-)  (intracellular)
   Genes: BN45_100136
   KEGG R01132

38. IMP:L-aspartate ligase (GDP-forming), EC 6.3.4.4
   H(+) + IMP(2-) + L-aspartate(1-) + GTP ⇌ 2 H(+) + GDP(2-) + N(6)-(1,2-dicarboxylatoethyl)-AMP(4-) + phosphate  (intracellular)
   Genes: BN45_10397
   KEGG R01135

39. N6-(1,2-dicarboxyethyl)AMP AMP-lyase (fumarate-forming), EC 4.3.2.2
   AMP + fumarate(2-) ⇌ N(6)-(1,2-dicarboxylatoethyl)-AMP(4-)  (intracellular)
   Genes: BN45_20046
   KEGG R01083

40. ATP:GMP phosphotransferase, EC 2.7.4.8
   H(+) + GMP(3-) + ATP ⇌ GDP(2-) + ADP  (intracellular)
   Genes: BN45_30480
   KEGG R00332

41. ATP:GDP phosphotransferase, EC 2.7.4.6, 2.7.4.8
   H(+) + GTP + ADP ⇌ ATP + GDP(2-)  (intracellular)
   Genes: BN45_50824 or BN45_40085
   KEGG R00330

42. IMP:NAD+ oxidoreductase, EC 1.1.1.205
   H(+) + NADH(2-) + 5'-xanthylate(2-) ⇌ IMP(2-) + H2O + NAD(+)  (intracellular)
   Genes: BN45_50107 or BN45_70055 or BN45_70056
   KEGG R01130

43. Inosine 5'-triphosphate pyrophosphohydrolase, EC 3.6.1.-, 3.6.1.19, 3.6.1.8
   H2O + ITP(3-) ⇌ H(+) + diphosphate(3-) + IMP(2-)  (intracellular)
   Genes: BN45_30055 or BN45_30423
   KEGG R00720

44. IMP 1,2-hydrolase (decyclizing), EC 2.1.2.3, 3.5.4.10
   IMP(2-) + H2O ⇌ 5-formamido-1-(5-phospho-D-ribosyl)imidazole-4-carboxamide(2-)  (intracellular)
   Genes: BN45_20266
   KEGG R01127

45. 10-Formyltetrahydrofolate:5'-phosphoribosyl-5-amino-4-imidazolecarboxamide formyltransferase, EC 2.1.2.3
   10-formyltetrahydrofolate(2-) + 5-amino-1-(5-phospho-D-ribosyl)imidazole-4-carboxamide(2-) ⇌ 5-formamido-1-(5-phospho-D-ribosyl)imidazole-4-carboxamide(2-) + (6S)-5,6,7,8-tetrahydrofolate  (intracellular)
   Genes: BN45_20266 or BN45_10433 or BN45_20265
   KEGG R04560

46. 5-formaminoimidazole-4-carboxamide-1-beta-D-ribofuranosyl 5'-monophosphate synthetase, EC 6.3.4.-
   ATP + 5-amino-1-(5-phospho-D-ribosyl)imidazole-4-carboxamide(2-) + formate ⇌ 5-formamido-1-(5-phospho-D-ribosyl)imidazole-4-carboxamide(2-) + ADP + phosphate  (intracellular)
   Genes: BN45_20266
   KEGG R06975

47. 10-Formyltetrahydrofolate:5'-phosphoribosylglycinamide formyltransferase, EC 2.1.2.2
   H(+) + N(2)-formyl-N(1)-(5-phospho-D-ribosyl)glycinamide(2-) + (6S)-5,6,7,8-tetrahydrofolate ⇌ 10-formyltetrahydrofolate(2-) + N(1)-(5-phospho-D-ribosyl)glycinamide(1-)  (intracellular)
   Genes: BN45_10433 or BN45_20265 or BN45_20266
   KEGG R04325

48. 5-Phospho-D-ribosylamine:glycine ligase (ADP-forming), EC 6.3.4.13
   H(+) + N(1)-(5-phospho-D-ribosyl)glycinamide(1-) + ADP + phosphate ⇌ glycine + ATP + 5-phosphonato-D-ribosylaminium(1-)  (intracellular)
   Genes: BN45_20041
   KEGG R04144

49. 5'-Inosinate phosphoribohydrolase, EC 3.2.2.12
   hypoxanthine + D-ribose 5-phosphate ⇌ IMP(2-) + H2O  (intracellular)
   Genes: BN45_100136
   KEGG R01128

50. GMP:diphosphate 5-phospho-alpha-D-ribosyltransferase, EC 2.4.2.22, 2.4.2.7, 2.4.2.8
   guanine + 5-phosphoribosyl diphosphate ⇌ diphosphate(3-) + GMP(3-)  (intracellular)
   Genes: BN45_100136 or BN45_50975
   KEGG R01229

51. GTP diphosphohydrolase (diphosphate-forming), EC 3.5.4.25, 3.6.1.19, 3.6.1.55, 3.6.1.8, 3.6.1.9
   H2O + GTP ⇌ H(+) + diphosphate(3-) + GMP(3-)  (intracellular)
   Genes: BN45_30055 or BN45_30423
   KEGG R00426

52. ATP:sulfate adenylyltransferase, EC 2.7.7.4
   H(+) + ATP + sulfate ⇌ diphosphate(3-) + adenosine 5'-phosphosulfate  (intracellular)
   Genes: BN45_30355 or BN45_30356
   KEGG R00529

53. ATP:adenylylsulfate 3'-phosphotransferase, EC 2.7.1.25
   H(+) + 3'-phosphoadenosine-5'-phosphosulfate + ADP ⇌ adenosine 5'-phosphosulfate + ATP  (intracellular)
   Genes: BN45_30356 or BN45_50452
   KEGG R00509

54. XTP pyrophosphohydrolase, EC 3.6.1.-, 3.6.1.19
   H(+) + diphosphate(3-) + 5'-xanthylate(2-) ⇌ XTP(3-) + H2O  (intracellular)
   Genes: BN45_30055 or BN45_30423
   KEGG R02720

55. 2'-Deoxyinosine-5'-triphosphate pyrophosphohydrolase, EC 3.6.1.-, 3.6.1.19
   dITP + H2O ⇌ H(+) + diphosphate(3-) + dIMP  (intracellular)
   Genes: BN45_30055 or BN45_30423
   KEGG R03531

56. 1-(5'-Phosphoribosyl)-5-amino-4-imidazolecarboxamide:pyrophosphate phosphoribosyltransferase, EC 2.4.2.7
   5-phosphoribosyl diphosphate + 5-amino-4-imidazolecarboxyamide ⇌ diphosphate(3-) + 5-amino-1-(5-phospho-D-ribosyl)imidazole-4-carboxamide(2-)  (intracellular)
   Genes: BN45_50975
   KEGG R04378

57. 1-(5'-Phosphoribosyl)-5-amino-4-(N-succinocarboxamide)-imidazole AMP-lyase, EC 4.3.2.2
   (2S)-2-[5-amino-1-(5-O-phosphonato-beta-D-ribosyl)imidazole-4-carboxamido]succinate ⇌ 5-amino-1-(5-phospho-D-ribosyl)imidazole-4-carboxamide(2-) + fumarate(2-)  (intracellular)
   Genes: BN45_20046
   KEGG R04559

58. guanosine:phosphate alpha-D-ribosyltransferase, EC 2.4.2.1, 2.4.2.15
   guanine + alpha-D-ribose 1-phosphate(2-) ⇌ guanosine + phosphate  (intracellular)
   Genes: BN45_60346
   KEGG R02147

59. Adenosine:phosphate alpha-D-ribosyltransferase, EC 2.4.2.1, 2.4.2.28
   adenosine + phosphate ⇌ adenine + alpha-D-ribose 1-phosphate(2-)  (intracellular)
   Genes: BN45_60346 or BN45_70035
   KEGG R01561

60. Deoxyadenosine:orthophosphate ribosyltransferase, EC 2.4.2.1, 2.4.2.4
   adenine + 2-deoxy-alpha-D-ribose 1-phosphate(2-) ⇌ 2'-deoxyadenosine + phosphate  (intracellular)
   Genes: BN45_60346
   KEGG R02557

61. D-Ribose 1,5-phosphomutase, EC 5.4.2.2, 5.4.2.7
   alpha-D-ribose 1-phosphate(2-) ⇌ D-ribose 5-phosphate  (intracellular)
   Genes: BN45_60056
   KEGG R01057

62. ATP:D-ribose-5-phosphate diphosphotransferase, EC 2.7.6.1
   H(+) + AMP + 5-phosphoribosyl diphosphate ⇌ ATP + D-ribose 5-phosphate  (intracellular)
   Genes: BN45_30050
   KEGG R01049

63. ADP-ribose ribophosphohydrolase, EC 3.6.1.-, 3.6.1.13, 3.6.1.21, 3.6.1.53
   H2O + ADP-D-ribose ⇌ 2 H(+) + AMP + D-ribose 5-phosphate  (intracellular)
   Genes: BN45_40175
   KEGG R01054

64. Urea amidohydrolase, EC 3.5.1.5
   2 H(+) + urea + H2O ⇌ CO(2) + 2 NH4(+)  (intracellular)
   Genes: BN45_50112 or BN45_50113 or BN45_50114
   KEGG R00131

65. 1-(5-Phosphoribosyl)-5-amino-4-carboxyimidazole:L-aspartate ligase (ADP-forming), EC 6.3.2.6
   H(+) + (2S)-2-[5-amino-1-(5-O-phosphonato-beta-D-ribosyl)imidazole-4-carboxamido]succinate + ADP + phosphate ⇌ ATP + L-aspartate(1-) + 5-amino-1-(5-phosphonato-D-ribosyl)imidazole-4-carboxylate  (intracellular)
   Genes: BN45_20049
   KEGG R04591

66. 5-carboxyamino-1-(5-phospho-D-ribosyl)imidazole carboxymutase, EC 5.4.99.18
   5-amino-1-(5-phosphonato-D-ribosyl)imidazole-4-carboxylate ⇌ 5-carboxylatoamino-1-(5-O-phosphonato-D-ribosyl)imidazole(3-)  (intracellular)
   Genes: BN45_60312
   KEGG R07405

67. ATP:ADP phosphatransferase, EC 2.4.2.12, 2.7.4.6, 3.6.4.10
   ATP + ADP ⇌ ATP + ADP  (intracellular)
   Genes: BN45_50824 or BN45_40085
   KEGG R00124

68. ATP:AMP phosphotransferase, EC 2.7.4.3
   AMP + ATP ⇌ 2 ADP  (intracellular)
   Genes: BN45_10840
   KEGG R00127

69. ATP:adenosine 5'-phosphotransferase, EC 2.7.1.20, 2.7.1.74
   H(+) + AMP + ADP ⇌ adenosine + ATP  (intracellular)
   Genes: BN45_50528
   KEGG R00185

70. Adenosine 5'-monophosphate phosphohydrolase, EC 3.1.3.1, 3.1.3.2, 3.1.3.31, 3.1.3.5, 3.1.3.6, 3.6.1.11, 3.6.1.5, 3.6.1.9
   adenosine + phosphate ⇌ AMP + H2O  (intracellular)
   Genes: BN45_50528
   KEGG R00183

71. ATP:IDP phosphotransferase, EC 2.7.4.6
   H(+) + ATP + IDP ⇌ ITP(3-) + ADP  (intracellular)
   Genes: BN45_50824
   KEGG R00722

72. guanosine 3'-diphosphate 5'-triphosphate 5'-phosphohydrolase, EC 3.6.1.11, 3.6.1.40
   2 H(+) + guanosine 3',5'-bis(diphosphate) + phosphate ⇌ H(+) + guanosine 3'-diphosphate 5'-triphosphate + H2O  (intracellular)
   Genes: BN45_10548 or BN45_30060
   KEGG R03409

73. ATP:GTP 3'-diphosphotransferase, EC 2.7.6.5
   H(+) + AMP + guanosine 3'-diphosphate 5'-triphosphate ⇌ ATP + GTP  (intracellular)
   Genes: BN45_50974
   KEGG R00429

74. ATP:dIDP phosphotransferase, EC 2.7.4.6
   dIDP + ATP ⇌ dITP + ADP  (intracellular)
   Genes: BN45_50824
   KEGG R03530

Genes: BN45_40085, BN45_50824, BN45_30050, BN45_60056, BN45_10256, BN45_10637, BN45_50255, BN45_60031, BN45_60035, BN45_20075, BN45_20041, BN45_10433, BN45_20265, BN45_20266, BN45_20076, BN45_20046, BN45_20049, BN45_51170, BN45_10763, BN45_10764, BN45_30481, BN45_70114, BN45_10003, BN45_100155, BN45_110070, BN45_110080, BN45_40022, BN45_40098, BN45_50517, BN45_50789, BN45_10840, BN45_10397, BN45_50528, BN45_50975, BN45_60354, BN45_60346, BN45_70035, BN45_50107, BN45_70055, BN45_70056, BN45_70039, BN45_100136, BN45_30480, BN45_50112, BN45_50113, BN45_50114, BN45_10548, BN45_30060, BN45_50974, BN45_30355, BN45_30356, BN45_50452, BN45_20057, BN45_20058, BN45_20070, BN45_30055, BN45_30423, BN45_50707, BN45_40175, BN45_60313, BN45_60312